One subsystem of EMBL GEMs Corynebacterium variabile DSM 44702, a genome-scale metabolic model of Corynebacterium variabile DSM 44702: 4 reactions and 4 genes.
The model file names no subsystems; reactions are grouped by the subsystem or pathway that their identifiers have in BiGG, VMH, KEGG or MetaCyc, so a group may be only a fragment of its pathway.

- Reduced FMN + O2 + Taurine → Aminoacetaldehyde + FMN + H+ + H2O + Sulfite in the cytosol. FMNH2 dependent monooxygenase, encoded by WP_014008548.1.
- Aminoacetaldehyde + H2O + NAD+ → Glycine + 2 H+ + NADH in the cytosol. Aminoacetaldehyde oxidation, encoded by WP_014008657.1.
- H2O + Bimane conjugated mycothiol (mtb) → 1D-myo-inositol 2-deoxy-D-glucopyranoside + Acetyl-cystine-bimane in the cytosol. MSHAMID, encoded by mca [WP_041630094_1].
- Acetyl-CoA + Cys-1D-myo-inositol 2-deoxy-D-glucopyranoside → CoA + Mycothiol (reduced) in the cytosol. Mycothiol synthase, encoded by WP_014009118.1.

Genes: WP_014008657.1, WP_014008548.1, mca, WP_014009118.1

Subsystem: Sulfur metabolism